A KEGG organism pathway
Organism: Candidatus Izimoplasma sp. HR1 (Prokaryotes > Bacteria > Mycoplasmatota > Izemoplasma)
Derived from the reference map by orthology, which does not show that the pathway is active here.

Reaction sequence 1
Step 1: Acetyl-[acyl-carrier protein] + Malonyl-[acyl-carrier protein] => Acetoacetyl-[acp]. Acetyl-[acyl-carrier protein] + Malonyl-[acyl-carrier protein] <=> Acetoacetyl-[acp] + CO2 + Acyl-carrier protein (R04355, EC 2.3.1.179). Catalysed by 3-oxoacyl-[acyl-carrier-protein] synthase II: fabF (KQ51_00027).
Step 2: Acetoacetyl-[acp] => (3R)-3-Hydroxybutanoyl-[acyl-carrier protein]. (3R)-3-Hydroxybutanoyl-[acyl-carrier protein] + NADP+ <=> Acetoacetyl-[acp] + NADPH + H+ (R04533, EC 1.1.1.100). Catalysed by 3-oxoacyl-[acyl-carrier protein] reductase: fabG_1 (KQ51_00029), fabG_2 (KQ51_01050).
Step 3: (3R)-3-Hydroxybutanoyl-[acyl-carrier protein] => But-2-enoyl-[acyl-carrier protein]. (3R)-3-Hydroxybutanoyl-[acyl-carrier protein] <=> But-2-enoyl-[acyl-carrier protein] + H2O (R04428, EC 4.2.1.59). Catalysed by 3-hydroxyacyl-[acyl-carrier-protein] dehydratase: fabZ (KQ51_00026).
Step 4: But-2-enoyl-[acyl-carrier protein] => Butyryl-[acp]. Butyryl-[acp] + NAD+ <=> But-2-enoyl-[acyl-carrier protein] + NADH + H+ (R04429, EC 1.3.1.9). Catalysed by enoyl-[acyl-carrier protein] reductase II: KQ51_00031.
Step 5: Butyryl-[acp] + Malonyl-[acyl-carrier protein] => 3-Oxohexanoyl-[acp]. Butyryl-[acp] + Malonyl-[acyl-carrier protein] <=> 3-Oxohexanoyl-[acp] + CO2 + Acyl-carrier protein (R04952, EC 2.3.1.179). Catalysed by 3-oxoacyl-[acyl-carrier-protein] synthase II: fabF.
Step 6: 3-Oxohexanoyl-[acp] => (3R)-3-Hydroxyhexanoyl-[acyl-carrier protein]. (3R)-3-Hydroxyhexanoyl-[acyl-carrier protein] + NADP+ <=> 3-Oxohexanoyl-[acp] + NADPH + H+ (R04953, EC 1.1.1.100). Catalysed by 3-oxoacyl-[acyl-carrier protein] reductase: fabG_1, fabG_2.
Step 7: (3R)-3-Hydroxyhexanoyl-[acyl-carrier protein] => trans-Hex-2-enoyl-[acp]. (3R)-3-Hydroxyhexanoyl-[acyl-carrier protein] <=> trans-Hex-2-enoyl-[acp] + H2O (R04954, EC 4.2.1.59). Catalysed by 3-hydroxyacyl-[acyl-carrier-protein] dehydratase: fabZ.
Step 8: trans-Hex-2-enoyl-[acp] => Hexanoyl-[acp]. Hexanoyl-[acp] + NAD+ <=> trans-Hex-2-enoyl-[acp] + NADH + H+ (R04955, EC 1.3.1.9). Catalysed by enoyl-[acyl-carrier protein] reductase II: KQ51_00031.
Step 9: Hexanoyl-[acp] + Malonyl-[acyl-carrier protein] => 3-Oxooctanoyl-[acp]. Hexanoyl-[acp] + Malonyl-[acyl-carrier protein] <=> 3-Oxooctanoyl-[acp] + CO2 + Acyl-carrier protein (R04957, EC 2.3.1.179). Catalysed by 3-oxoacyl-[acyl-carrier-protein] synthase II: fabF.
Step 10: 3-Oxooctanoyl-[acp] => (3R)-3-Hydroxyoctanoyl-[acyl-carrier protein]. (3R)-3-Hydroxyoctanoyl-[acyl-carrier protein] + NADP+ <=> 3-Oxooctanoyl-[acp] + NADPH + H+ (R04536, EC 1.1.1.100). Catalysed by 3-oxoacyl-[acyl-carrier protein] reductase: fabG_1, fabG_2.
Step 11: (3R)-3-Hydroxyoctanoyl-[acyl-carrier protein] => trans-Oct-2-enoyl-[acp]. (3R)-3-Hydroxyoctanoyl-[acyl-carrier protein] <=> trans-Oct-2-enoyl-[acp] + H2O (R04537, EC 4.2.1.59). Catalysed by 3-hydroxyacyl-[acyl-carrier-protein] dehydratase: fabZ.
Step 12: trans-Oct-2-enoyl-[acp] => Octanoyl-[acp]. Octanoyl-[acp] + NAD+ <=> trans-Oct-2-enoyl-[acp] + NADH + H+ (R04958, EC 1.3.1.9). Catalysed by enoyl-[acyl-carrier protein] reductase II: KQ51_00031.
Step 13: Octanoyl-[acp] + Malonyl-[acyl-carrier protein] => 3-Oxodecanoyl-[acp]. Octanoyl-[acp] + Malonyl-[acyl-carrier protein] <=> 3-Oxodecanoyl-[acp] + CO2 + Acyl-carrier protein (R04960, EC 2.3.1.179). Catalysed by 3-oxoacyl-[acyl-carrier-protein] synthase II: fabF.
Step 14: 3-Oxodecanoyl-[acp] => (3R)-3-Hydroxydecanoyl-[acyl-carrier protein]. (3R)-3-Hydroxydecanoyl-[acyl-carrier protein] + NADP+ <=> 3-Oxodecanoyl-[acp] + NADPH (R04534, EC 1.1.1.100). Catalysed by 3-oxoacyl-[acyl-carrier protein] reductase: fabG_1, fabG_2.
Step 15: (3R)-3-Hydroxydecanoyl-[acyl-carrier protein] => trans-Dec-2-enoyl-[acp]. (3R)-3-Hydroxydecanoyl-[acyl-carrier protein] <=> trans-Dec-2-enoyl-[acp] + H2O (R04535, EC 4.2.1.59). Catalysed by 3-hydroxyacyl-[acyl-carrier-protein] dehydratase: fabZ.
Step 16: trans-Dec-2-enoyl-[acp] => Decanoyl-[acp]. Decanoyl-[acp] + NAD+ <=> trans-Dec-2-enoyl-[acp] + NADH + H+ (R04961, EC 1.3.1.9). Catalysed by enoyl-[acyl-carrier protein] reductase II: KQ51_00031.
Step 17: Decanoyl-[acp] + Malonyl-[acyl-carrier protein] => 3-Oxododecanoyl-[acp]. Decanoyl-[acp] + Malonyl-[acyl-carrier protein] <=> 3-Oxododecanoyl-[acp] + CO2 + Acyl-carrier protein (R04963, EC 2.3.1.179). Catalysed by 3-oxoacyl-[acyl-carrier-protein] synthase II: fabF.
Step 18: 3-Oxododecanoyl-[acp] => (3R)-3-Hydroxydodecanoyl-[acyl-carrier protein]. (3R)-3-Hydroxydodecanoyl-[acyl-carrier protein] + NADP+ <=> 3-Oxododecanoyl-[acp] + NADPH + H+ (R04964, EC 1.1.1.100). Catalysed by 3-oxoacyl-[acyl-carrier protein] reductase: fabG_1, fabG_2.
Step 19: (3R)-3-Hydroxydodecanoyl-[acyl-carrier protein] => trans-Dodec-2-enoyl-[acp]. (3R)-3-Hydroxydodecanoyl-[acyl-carrier protein] <=> trans-Dodec-2-enoyl-[acp] + H2O (R04965, EC 4.2.1.59). Catalysed by 3-hydroxyacyl-[acyl-carrier-protein] dehydratase: fabZ.
Step 20: trans-Dodec-2-enoyl-[acp] => Dodecanoyl-[acyl-carrier protein]. Dodecanoyl-[acyl-carrier protein] + NAD+ <=> trans-Dodec-2-enoyl-[acp] + NADH + H+ (R04724, EC 1.3.1.9). Catalysed by enoyl-[acyl-carrier protein] reductase II: KQ51_00031.
Step 21: Dodecanoyl-[acyl-carrier protein] + Malonyl-[acyl-carrier protein] => 3-Oxotetradecanoyl-[acp]. Dodecanoyl-[acyl-carrier protein] + Malonyl-[acyl-carrier protein] <=> 3-Oxotetradecanoyl-[acp] + CO2 + Acyl-carrier protein (R04726, EC 2.3.1.179). Catalysed by 3-oxoacyl-[acyl-carrier-protein] synthase II: fabF.
Step 22: 3-Oxotetradecanoyl-[acp] => (3R)-3-Hydroxytetradecanoyl-[acyl-carrier protein]. (3R)-3-Hydroxytetradecanoyl-[acyl-carrier protein] + NADP+ <=> 3-Oxotetradecanoyl-[acp] + NADPH + H+ (R04566, EC 1.1.1.100). Catalysed by 3-oxoacyl-[acyl-carrier protein] reductase: fabG_1, fabG_2.
Step 23: (3R)-3-Hydroxytetradecanoyl-[acyl-carrier protein] => trans-Tetradec-2-enoyl-[acp]. (3R)-3-Hydroxytetradecanoyl-[acyl-carrier protein] <=> trans-Tetradec-2-enoyl-[acp] + H2O (R04568, EC 4.2.1.59). Catalysed by 3-hydroxyacyl-[acyl-carrier-protein] dehydratase: fabZ.
Step 24: trans-Tetradec-2-enoyl-[acp] => Tetradecanoyl-[acp]. Tetradecanoyl-[acp] + NAD+ <=> trans-Tetradec-2-enoyl-[acp] + NADH + H+ (R04966, EC 1.3.1.9). Catalysed by enoyl-[acyl-carrier protein] reductase II: KQ51_00031.
Step 25: Tetradecanoyl-[acp] + Malonyl-[acyl-carrier protein] => 3-Oxohexadecanoyl-[acp]. Tetradecanoyl-[acp] + Malonyl-[acyl-carrier protein] <=> 3-Oxohexadecanoyl-[acp] + CO2 + Acyl-carrier protein (R04968, EC 2.3.1.179). Catalysed by 3-oxoacyl-[acyl-carrier-protein] synthase II: fabF.
Step 26: 3-Oxohexadecanoyl-[acp] => (3R)-3-Hydroxypalmitoyl-[acyl-carrier protein]. (3R)-3-Hydroxypalmitoyl-[acyl-carrier protein] + NADP+ <=> 3-Oxohexadecanoyl-[acp] + NADPH + H+ (R04543, EC 1.1.1.100). Catalysed by 3-oxoacyl-[acyl-carrier protein] reductase: fabG_1, fabG_2.
Step 27: (3R)-3-Hydroxypalmitoyl-[acyl-carrier protein] => trans-Hexadec-2-enoyl-[acp]. (3R)-3-Hydroxypalmitoyl-[acyl-carrier protein] <=> trans-Hexadec-2-enoyl-[acp] + H2O (R04544, EC 4.2.1.59). Catalysed by 3-hydroxyacyl-[acyl-carrier-protein] dehydratase: fabZ.
Step 28: trans-Hexadec-2-enoyl-[acp] => Hexadecanoyl-[acp]. Hexadecanoyl-[acp] + NAD+ <=> trans-Hexadec-2-enoyl-[acp] + NADH + H+ (R04969, EC 1.3.1.9). Catalysed by enoyl-[acyl-carrier protein] reductase II: KQ51_00031.

Reaction sequence 2 (genes listed for only part of it)
Step 1: Acetyl-CoA => Malonyl-CoA. ATP + Acetyl-CoA + HCO3- <=> ADP + Orthophosphate + Malonyl-CoA (R00742, EC 6.4.1.2). Catalysed by acetyl-CoA carboxylase, biotin carboxylase subunit: cfiB (KQ51_00035); acetyl-CoA carboxylase carboxyl transferase subunit alpha: accA (KQ51_00033); acetyl-CoA carboxylase carboxyl transferase subunit beta: accD (KQ51_00034); acetyl-CoA carboxylase biotin carboxyl carrier protein: accB (KQ51_00036).
Step 2: Malonyl-CoA => Malonyl-[acyl-carrier protein]. Malonyl-CoA + Acyl-carrier protein <=> CoA + Malonyl-[acyl-carrier protein] (R01626, EC 2.3.1.39). Catalysed by [acyl-carrier-protein] S-malonyltransferase: fabD (KQ51_00030).
Step 3: From the substrate of step 1: Acetyl-CoA => Acetyl-[acyl-carrier protein]. Reaction R01624. No gene is listed for this step.
Step 4: Acetyl-[acyl-carrier protein] + Malonyl-[acyl-carrier protein] => Acetoacetyl-[acp]. Reaction R04355 (fabF), as in step 1 of reaction sequence 1.
  Alternative to steps 3-4: Acetyl-CoA + Malonyl-[acyl-carrier protein] => Acetoacetyl-[acp]. Acetyl-CoA + Malonyl-[acyl-carrier protein] <=> Acetoacetyl-[acp] + CoA + CO2 (R10707, EC 2.3.1.180). Catalysed by 3-oxoacyl-[acyl-carrier-protein] synthase III: fabH_1 (KQ51_00032), fabH_2 (KQ51_01051).

Further reactions
  3-Oxohexanoyl-CoA <=> Butanoyl-CoA + Acetyl-CoA. Acetyl-CoA + Butanoyl-CoA <=> CoA + 3-Oxohexanoyl-CoA (R01177, EC 2.3.1.9). Catalysed by acetyl-CoA C-acetyltransferase: thlA (KQ51_01049).
  Acetoacetyl-CoA <=> Acetyl-CoA. 2 Acetyl-CoA <=> CoA + Acetoacetyl-CoA (R00238, EC 2.3.1.9). Catalysed by acetyl-CoA C-acetyltransferase: thlA.
  Hexadecanoyl-[acp] => 3-Oxostearoyl-[acp]. Hexadecanoyl-[acp] + Malonyl-[acyl-carrier protein] <=> 3-Oxostearoyl-[acp] + Acyl-carrier protein + CO2 (R07762, EC 2.3.1.179). Catalysed by 3-oxoacyl-[acyl-carrier-protein] synthase II: fabF.
  3-Oxostearoyl-[acp] => (3R)-3-Hydroxyoctadecanoyl-[acyl-carrier protein]. 3-Oxostearoyl-[acp] + NADPH + H+ <=> (3R)-3-Hydroxyoctadecanoyl-[acyl-carrier protein] + NADP+ (R07763, EC 1.1.1.100). Catalysed by 3-oxoacyl-[acyl-carrier protein] reductase: fabG_1, fabG_2.
  (3R)-3-Hydroxyoctadecanoyl-[acyl-carrier protein] => (2E)-Octadecenoyl-[acp]. (3R)-3-Hydroxyoctadecanoyl-[acyl-carrier protein] <=> (2E)-Octadecenoyl-[acp] + H2O (R07764, EC 2.3.1.-, 4.2.1.-). Catalysed by 3-hydroxyacyl-[acyl-carrier-protein] dehydratase: fabZ.
  (2E)-Octadecenoyl-[acp] => Octadecanoyl-[acyl-carrier protein]. (2E)-Octadecenoyl-[acp] + NADH + H+ <=> Octadecanoyl-[acyl-carrier protein] + NAD+ (R07765, EC 1.3.1.9). Catalysed by enoyl-[acyl-carrier protein] reductase II: KQ51_00031.

The pathway described above: Fatty acid metabolism - Candidatus Izimoplasma sp. HR1
KEGG pathway mbj01212
Class: Pathway map

Modules complete in this genome
  Fatty acid biosynthesis, initiation (M00082)
  Fatty acid biosynthesis, elongation (M00083)
